E. coli wt5h (JBEI/jqmm): Methionine Metabolism
Organism: Escherichia coli str. K-12 substr. MG1655
9 reactions and 9 genes.

1. AHC
   S Adenosyl L homocysteine + H2O ⇌ Adenosine + L Homocysteine  (cytosol)

2. Methionine synthase, EC 2.1.1.13
   5 Methyltetrahydrofolate + L Homocysteine → L Methionine + 5 6 7 8 Tetrahydrofolate  (cytosol)
   Genes: metH or metE

3. Methionine adenosyltransferase, EC 2.5.1.6
   ATP + H2O + L Methionine → S Adenosyl L methionine + Phosphate + Diphosphate  (cytosol)
   Genes: metK

4. S-adenosylhomocysteine nucleosidase, EC 3.2.2.9
   S Adenosyl L homocysteine + H2O → Adenine + S Ribosyl L homocysteine  (cytosol)
   Genes: mtn

5. S-ribosylhomocysteine cleavage enzyme, EC 4.4.1.21
   S Ribosyl L homocysteine → 4 5 dihydroxy 2 3 pentanedione + L Homocysteine  (cytosol)
   Genes: luxS

6. 4,5-dihydroxy-2,3-pentanedione cyclization (spontaneous)
   4 5 dihydroxy 2 3 pentanedione → H2O + 4 hydroxy 5 methyl 3 2H furanone  (cytosol)

7. Homoserine O-succinyltransferase, EC 2.3.1.46
   L Homoserine + Succinyl CoA → Coenzyme A + O Succinyl L homoserine  (cytosol)
   Genes: metA

8. O-succinylhomoserine lyase (L-cysteine), EC 2.5.1.48
   L Cysteine + O Succinyl L homoserine → L Cystathionine + H + Succinate  (cytosol)
   Genes: metB

9. Cystathionine b-lyase, EC 4.4.1.8
   L Cystathionine + H2O → L Homocysteine + Ammonium + Pyruvate  (cytosol)
   Genes: metC or malY

Genes: mtn, metC, malY, metA, metK, metH, metE, luxS, metB